C5-branched dibasic acid metabolism in Saccharomyces cerevisiae S288C
Subsystem of tarmod (hongzhonglu/AlphaGEM), a genome-scale metabolic model of Saccharomyces cerevisiae S288C. It holds 5 reactions and 7 genes.

- ATP + CoA + itaconate <=> ADP + itaconyl-CoA + phosphate in the mitochondrion. itaconate-CoA ligase (ADP-forming) (EC 6.2.1.5), encoded by A0A1D8PTB5 and Q5A8X6. PMID 9874242. KEGG R02404; MetaNetX MNXR100884.
- cis-aconitate <=> trans-aconitate in the mitochondrion. spontaneous cis-aconitate(3-) to trans-aconitate, no gene assigned. PMID 11329290. KEGG R02244; MetaNetX MNXR95382.
- cis-aconitate <=> trans-aconitate in the cytosol. spontaneous cis-aconitate(3-) to trans-aconitate, no gene assigned. PMID 11329290. KEGG R02244; MetaNetX MNXR95382.
- S-adenosyl-L-methionine + trans-aconitate => (2E)-3-(methoxycarbonyl)pent-2-enedioic acid + S-adenosyl-L-homocysteine in the cytosol. trans-aconitate 3-methyltransferase (EC 2.1.1.145), encoded by A0A1D8PET9 or A0A1D8PDG0 or A0A1D8PSY8 or A0A1D8PDM3. PMID 15147181. KEGG R05763; MetaNetX MNXR95383.
- 4-hydroxy-4-methyl-2-oxoglutarate <=> 2 pyruvate in the cytosol. 4-hydroxy-4-methyl-2-oxoglutarate pyruvate-lyase (pyruvate-forming) (EC 4.1.3.17, 4.1.1.3), encoded by Q5AP69. KEGG R00008; MetaNetX MNXR106336. added after new annotation (PR #142)